Lactobacillus pentosus strain FL0421 (Tjmoutinho/Lactobacillus): Galactose metabolism
Organism: Lactiplantibacillus pentosus
16 reactions and 23 genes.
The model file names no subsystems; reactions are grouped by the subsystem or pathway that their identifiers have in BiGG, VMH, KEGG or MetaCyc, so a group may be only a fragment of its pathway.

- UDP-glucose ⇌ UDP-galactose in the cytosol. UDPglucose 4-epimerase (EC 5.1.3.2), encoded by 1589_._8_._peg_._1192 or 1589_._8_._peg_._1740 or 1589_._8_._peg_._2197 or 1589_._8_._peg_._2927 or 1589_._8_._peg_._777.
- UDP-galactose ⇌ UDP-D-galacto-1,4-furanose in the cytosol. UDP-D-galactopyranose furanomutase (EC 5.4.99.9), encoded by 1589_._8_._peg_._1758 or 1589_._8_._peg_._969.
- UTP + D-Galactose 1-phosphate ⇌ PPi + UDP-galactose in the cytosol. UTP:alpha-D-galactose-1-phosphate uridylyltransferase (EC 2.7.7.10), encoded by 1589_._8_._peg_._1443 or 1589_._8_._peg_._778.
- 6-Phospho-D-galactose ⇌ D-Tagatose 6-phosphate in the cytosol. D-Galactose 6-phosphate ketol-isomerase (EC 5.3.1.26), encoded by 1589_._8_._peg_._689.
- UTP + D-Tagatose 6-phosphate ⇌ UDP + H+ + D-Tagatose 1,6-biphosphate in the cytosol. UTP:D-Tagatose 6-phosphate 1-phosphotransferase (EC 2.7.1.11), encoded by 1589_._8_._peg_._1919 or 1589_._8_._peg_._3464.
- CTP + D-Tagatose 6-phosphate ⇌ H+ + CDP + D-Tagatose 1,6-biphosphate in the cytosol. CTP:D-Tagatose 6-phosphate 1-phosphotransferase (EC 2.7.1.11), encoded by 1589_._8_._peg_._1919 or 1589_._8_._peg_._3464.
- ATP + D-Tagatose 6-phosphate ⇌ ADP + H+ + D-Tagatose 1,6-biphosphate in the cytosol. ATP:D-tagatose-6-phosphate 1-phosphotransferase (EC 2.7.1.11, 2.7.1.144, 2.7.1.56), encoded by 1589_._8_._peg_._1201 or 1589_._8_._peg_._1366 or (1589_._8_._peg_._1919 or 1589_._8_._peg_._3464) or 1589_._8_._peg_._776.
- ITP + D-Tagatose 6-phosphate ⇌ H+ + IDP + D-Tagatose 1,6-biphosphate in the cytosol. ITP:D-Tagatose 6-phosphate 1-phosphotransferase (EC 2.7.1.11), encoded by 1589_._8_._peg_._1919 or 1589_._8_._peg_._3464.
- NAD + Galactitol 1-phosphate ⇌ NADH + H+ + D-Tagatose 6-phosphate in the cytosol. Galactitol-1-phosphate:NAD oxidoreductase (EC 1.1.1.-, 1.1.1.251), encoded by 1589_._8_._peg_._697 or 1589_._8_._peg_._697.
- H2O + Stachyose → Galactose + Melitose in the cytosol. a-galactosidase (stachyose) (EC 3.2.1.22), encoded by 1589_._8_._peg_._773.
- H2O + Melibiose ⇌ D-Glucose + Galactose in the cytosol. melibiose galactohydrolase (EC 3.2.1.22), encoded by 1589_._8_._peg_._773.
- ATP + Galactose ⇌ ADP + H+ + D-Galactose 1-phosphate in the cytosol. ATP:D-galactose 1-phosphotransferase (EC 2.7.1.6), encoded by 1589_._8_._peg_._776.
- H2O + Melitose → Sucrose + Galactose in the cytosol. Raffinose galactohydrolase (EC 3.2.1.22), encoded by 1589_._8_._peg_._773.
- H2O + Sucrose → D-Glucose + D-Fructose in the cytosol. sucrose glucohydrolase (EC 3.2.1.10, 3.2.1.20, 3.2.1.48), encoded by (1589_._8_._peg_._370 or 1589_._8_._peg_._373 or 1589_._8_._peg_._389 or 1589_._8_._peg_._634) or 1589_._8_._peg_._626.
- 2-Dehydro-3-deoxy-D-galactonate 6-phosphate ⇌ Pyruvate + Glyceraldehyde3-phosphate in the cytosol. 2-dehydro-3-deoxy-D-galactonate-6-phosphate D-glyceraldehyde-3-phosphate-lyase (pyruvate-forming) (EC 4.1.2.21, 4.1.2.55), encoded by 1589_._8_._peg_._3065.
- H2O + Manninotriose → Galactose + Melibiose in the cytosol. rxn03838 (EC 3.2.1.22), encoded by 1589_._8_._peg_._773.

Genes: 1589_._8_._peg_._1919, 1589_._8_._peg_._3464, 1589_._8_._peg_._1201, 1589_._8_._peg_._1366, 1589_._8_._peg_._776, 1589_._8_._peg_._1192, 1589_._8_._peg_._1740, 1589_._8_._peg_._2197, 1589_._8_._peg_._2927, 1589_._8_._peg_._777, 1589_._8_._peg_._370, 1589_._8_._peg_._373, 1589_._8_._peg_._389, 1589_._8_._peg_._634, 1589_._8_._peg_._626, 1589_._8_._peg_._1758, 1589_._8_._peg_._969, 1589_._8_._peg_._689, 1589_._8_._peg_._773, 1589_._8_._peg_._697, 1589_._8_._peg_._1443, 1589_._8_._peg_._778, 1589_._8_._peg_._3065